A KEGG organism pathway
Organism: Salmonella enterica subsp. enterica serovar Tennessee (Prokaryotes > Bacteria > Enterobacteria > Salmonella) (part 3 of 3)
Derived from the reference map by orthology, which does not show that the pathway is active here.

[Further reactions]
Phosphatidylcholine <=> (9Z,12Z,15Z)-Octadecatrienoic acid. Phosphatidylcholine + H2O <=> 2-Acyl-sn-glycero-3-phosphocholine + (9Z,12Z,15Z)-Octadecatrienoic acid (R07860, EC 3.1.1.32). Catalysed by phospholipase A1/A2: SEET0819_03620.
ADP <=> ATP. ATP + NDP <=> ADP + Nucleoside triphosphate (R00331, EC 2.7.4.6). Catalysed by nucleoside-diphosphate kinase: SEET0819_20080.
L-Glutamate 5-semialdehyde <=> L-Glutamyl 5-phosphate. L-Glutamate 5-semialdehyde + Orthophosphate + NADP+ <=> L-Glutamyl 5-phosphate + NADPH + H+ (R03313, EC 1.2.1.41). Catalysed by glutamate-5-semialdehyde dehydrogenase: SEET0819_08625.
N-Acetyl-L-glutamate 5-semialdehyde <=> N-Acetyl-L-glutamate 5-phosphate. N-Acetyl-L-glutamate 5-semialdehyde + Orthophosphate + NADP+ <=> N-Acetyl-L-glutamate 5-phosphate + NADPH + H+ (R03443, EC 1.2.1.38). Catalysed by N-acetyl-gamma-glutamyl-phosphate reductase: SEET0819_04420.
L-Ornithine <=> Putrescine. L-Ornithine <=> Putrescine + CO2 (R00670, EC 4.1.1.17). Catalysed by ornithine decarboxylase: SEET0819_10475, SEET0819_22550.
S-Adenosylmethioninamine + Putrescine <=> Spermidine. S-Adenosylmethioninamine + Putrescine <=> 5'-Methylthioadenosine + Spermidine (R01920, EC 2.5.1.16). Catalysed by spermidine synthase: SEET0819_07725.
sn-Glycerol 3-phosphate <=> Glycerone phosphate. sn-Glycerol 3-phosphate + NAD+ <=> Glycerone phosphate + NADH + H+ (R00842, EC 1.1.1.94). Catalysed by glycerol-3-phosphate dehydrogenase (NAD(P)+): SEET0819_02260.
sn-Glycerol 3-phosphate <=> Glycerone phosphate. sn-Glycerol 3-phosphate + NADP+ <=> Glycerone phosphate + NADPH + H+ (R00844, EC 1.1.1.94). Catalysed by glycerol-3-phosphate dehydrogenase (NAD(P)+): SEET0819_02260.
sn-Glycerol 3-phosphate <=> Glycerone phosphate. sn-Glycerol 3-phosphate + FAD <=> Glycerone phosphate + FADH2 (R00848, EC 1.1.5.3). Catalysed by glycerol-3-phosphate dehydrogenase: glpD (SEET0819_01220), glpA (SEET0819_18510); glycerol-3-phosphate dehydrogenase subunit B: SEET0819_18515; glycerol-3-phosphate dehydrogenase subunit C: glpC (SEET0819_18520).
sn-Glycerol 3-phosphate <=> 1-Acyl-sn-glycerol 3-phosphate. sn-Glycerol 3-phosphate + Acyl-CoA <=> 1-Acyl-sn-glycerol 3-phosphate + CoA (R00851, EC 2.3.1.15). Catalysed by glycerol-3-phosphate O-acyltransferase: SEET0819_04990.
sn-Glycerol 3-phosphate <=> 1-Acyl-sn-glycerol 3-phosphate. Acyl phosphate + sn-Glycerol 3-phosphate <=> 1-Acyl-sn-glycerol 3-phosphate + Orthophosphate (R12241, EC 2.3.1.275). Catalysed by acyl phosphate:glycerol-3-phosphate acyltransferase: SEET0819_23045.
D-Ribulose 5-phosphate <=> D-Xylulose 5-phosphate (R01529, EC 5.1.3.1). Catalysed by ribulose-phosphate 3-epimerase: SEET0819_01010, SEET0819_04245.
2-Polyprenyl-6-methoxyphenol <=> 2-Polyprenyl-6-methoxy-1,4-benzoquinone. 2-Polyprenyl-6-methoxyphenol + Oxygen <=> 2-Polyprenyl-6-methoxy-1,4-benzoquinone + H2O (R08773, EC 1.14.13.-). Catalysed by 2-octaprenyl-6-methoxyphenol hydroxylase: SEET0819_22265.
2-Polyprenyl-6-methoxy-1,4-benzoquinone <=> 2-Polyprenyl-3-methyl-6-methoxy-1,4-benzoquinone. 2-Polyprenyl-6-methoxy-1,4-benzoquinone + S-Adenosyl-L-methionine <=> 2-Polyprenyl-3-methyl-6-methoxy-1,4-benzoquinone + S-Adenosyl-L-homocysteine (R08774). Catalysed by demethylmenaquinone methyltransferase / 2-methoxy-6-polyprenyl-1,4-benzoquinol methylase: ubiE.
2-Polyprenyl-3-methyl-6-methoxy-1,4-benzoquinone <=> 2-Polyprenyl-3-methyl-5-hydroxy-6-methoxy-1,4-benzoquinone. 2-Polyprenyl-3-methyl-6-methoxy-1,4-benzoquinone + Reduced acceptor + Oxygen <=> 2-Polyprenyl-3-methyl-5-hydroxy-6-methoxy-1,4-benzoquinone + Acceptor + H2O (R08775, EC 1.14.13.-). Catalysed by 3-demethoxyubiquinol 3-hydroxylase: ubiF.
D-Fructose 6-phosphate <=> D-Fructose 1,6-bisphosphate. ATP + D-Fructose 6-phosphate <=> ADP + D-Fructose 1,6-bisphosphate (R00756, EC 2.7.1.11). Catalysed by 6-phosphofructokinase 1: SEET0819_04155; 6-phosphofructokinase 2: SEET0819_13280.
D-Fructose 1,6-bisphosphate <=> Glycerone phosphate + D-Glyceraldehyde 3-phosphate (R01068, EC 4.1.2.13). Catalysed by fructose-bisphosphate aldolase, class II: SEET0819_22320; fructose-bisphosphate aldolase, class I: SEET0819_17875.
D-Glyceraldehyde 3-phosphate <=> Glycerone phosphate (R01015, EC 5.3.1.1). Catalysed by triosephosphate isomerase (TIM): SEET0819_04250.
D-Glyceraldehyde 3-phosphate <=> 3-Phospho-D-glyceroyl phosphate. D-Glyceraldehyde 3-phosphate + Orthophosphate + NAD+ <=> 3-Phospho-D-glyceroyl phosphate + NADH + H+ (R01061, EC 1.2.1.12). Catalysed by glyceraldehyde 3-phosphate dehydrogenase (phosphorylating): SEET0819_13100, SEET0819_17195.
D-Glyceraldehyde 3-phosphate + D-Fructose 6-phosphate <=> D-Erythrose 4-phosphate + D-Xylulose 5-phosphate. D-Fructose 6-phosphate + D-Glyceraldehyde 3-phosphate <=> D-Erythrose 4-phosphate + D-Xylulose 5-phosphate (R01067, EC 2.2.1.1). Catalysed by transketolase: SEET0819_11050, SEET0819_11055, SEET0819_18790, SEET0819_18795, SEET0819_19820, SEET0819_22360.
D-Glyceraldehyde 3-phosphate + Sedoheptulose 7-phosphate <=> D-Xylulose 5-phosphate + D-Ribose 5-phosphate. Sedoheptulose 7-phosphate + D-Glyceraldehyde 3-phosphate <=> D-Ribose 5-phosphate + D-Xylulose 5-phosphate (R01641, EC 2.2.1.1). Catalysed by transketolase: SEET0819_11050, SEET0819_11055, SEET0819_18790, SEET0819_18795, SEET0819_19820, SEET0819_22360.
D-Ribose 5-phosphate <=> 5-Phospho-alpha-D-ribose 1-diphosphate. ATP + D-Ribose 5-phosphate <=> AMP + 5-Phospho-alpha-D-ribose 1-diphosphate (R01049, EC 2.7.6.1). Catalysed by ribose-phosphate pyrophosphokinase: SEET0819_15645.
D-Ribose 5-phosphate <=> D-Ribulose 5-phosphate (R01056, EC 5.3.1.6). Catalysed by ribose 5-phosphate isomerase A: SEET0819_22295.
D-Glyceraldehyde 3-phosphate + Sedoheptulose 7-phosphate <=> D-Erythrose 4-phosphate + D-Fructose 6-phosphate. Sedoheptulose 7-phosphate + D-Glyceraldehyde 3-phosphate <=> D-Erythrose 4-phosphate + D-Fructose 6-phosphate (R08575, EC 2.2.1.2). Catalysed by transaldolase: SEET0819_06935, SEET0819_19815.
D-Fructose 6-phosphate <=> D-Fructose 1,6-bisphosphate. D-Fructose 1,6-bisphosphate + H2O <=> D-Fructose 6-phosphate + Orthophosphate (R00762, EC 3.1.3.11). Catalysed by fructose-1,6-bisphosphatase II: SEET0819_04270; fructose-1,6-bisphosphatase I: SEET0819_05945.
2-Oxoadipate <=> Glutaryl-CoA. 2-Oxoadipate + CoA + NAD+ <=> Glutaryl-CoA + CO2 + NADH + H+ (R01933, EC 1.2.1.-). Catalysed by dihydrolipoyl dehydrogenase: SEET0819_07655; 2-oxoglutarate dehydrogenase E2 component (dihydrolipoamide succinyltransferase): SEET0819_10595.
Indole <=> L-Tryptophan. L-Serine + Indole <=> L-Tryptophan + H2O (R00674, EC 4.2.1.20). Catalysed by tryptophan synthase alpha chain: SEET0819_15375; tryptophan synthase beta chain: SEET0819_15370.
S-Adenosyl-L-methionine <=> S-Adenosylmethioninamine. S-Adenosyl-L-methionine + H+ <=> S-Adenosylmethioninamine + CO2 (R00178, EC 4.1.1.50). Catalysed by S-adenosylmethionine decarboxylase: SEET0819_07720.
Shikimate <=> 3-Dehydroshikimate. Shikimate + NAD+ <=> 3-Dehydroshikimate + NADH + H+ (R06847, EC 1.1.1.282). Catalysed by quinate/shikimate dehydrogenase: SEET0819_13440.
L-Arginine <=> L-Citrulline. L-Arginine + H2O <=> L-Citrulline + Ammonia (R00552, EC 3.5.3.6). Catalysed by arginine deiminase: SEET0819_06205.
L-Arginine <=> Agmatine. L-Arginine <=> Agmatine + CO2 (R00566, EC 4.1.1.19). Catalysed by arginine decarboxylase: SEET0819_05305; arginine decarboxylase: SEET0819_22415.
Agmatine <=> Putrescine. Agmatine + H2O <=> Putrescine + Urea (R01157, EC 3.5.3.11). Catalysed by agmatinase: SEET0819_22370.
Prephenate <=> 3-(4-Hydroxyphenyl)pyruvate. Prephenate + NAD+ <=> 3-(4-Hydroxyphenyl)pyruvate + CO2 + NADH + H+ (R01728, EC 1.3.1.12). Catalysed by chorismate mutase / prephenate dehydrogenase: tyrA.
Isocitrate <=> Oxalosuccinate. Isocitrate + NADP+ <=> Oxalosuccinate + NADPH + H+ (R01899, EC 1.1.1.42). Catalysed by isocitrate dehydrogenase: SEET0819_12835.
Oxalosuccinate <=> 2-Oxoglutarate. Oxalosuccinate <=> 2-Oxoglutarate + CO2 (R00268, EC 1.1.1.42). Catalysed by isocitrate dehydrogenase: SEET0819_12835.
(S)-Malate <=> Fumarate. (S)-Malate <=> Fumarate + H2O (R01082, EC 4.2.1.2). Catalysed by fumarate hydratase D: SEET0819_13590; fumarate hydratase, class I: SEET0819_05325, SEET0819_14000; fumarate hydratase subunit alpha: SEET0819_10750; fumarate hydratase subunit beta: SEET0819_10745; fumarate hydratase, class II: fumC (SEET0819_14005).
D-Glucose 1-phosphate <=> alpha-D-Glucose 6-phosphate (R00959, EC 5.4.2.2). Catalysed by phosphoglucomutase: SEET0819_10460.
alpha-D-Glucose 6-phosphate <=> beta-D-Glucose 6-phosphate (R02739, EC 5.1.3.15, 5.3.1.9). Catalysed by glucose-6-phosphate 1-epimerase: SEET0819_13090; glucose-6-phosphate isomerase: pgi (SEET0819_04920).
beta-D-Glucose 6-phosphate <=> D-Glucono-1,5-lactone 6-phosphate. beta-D-Glucose 6-phosphate + NADP+ <=> D-Glucono-1,5-lactone 6-phosphate + NADPH + H+ (R02736, EC 1.1.1.363, 1.1.1.49). Catalysed by glucose-6-phosphate 1-dehydrogenase: SEET0819_16140.
D-Glucono-1,5-lactone 6-phosphate <=> 6-Phospho-D-gluconate. D-Glucono-1,5-lactone 6-phosphate + H2O <=> 6-Phospho-D-gluconate (R02035, EC 3.1.1.31). Catalysed by 6-phosphogluconolactonase: SEET0819_10865.
6-Phospho-D-gluconate <=> D-Ribulose 5-phosphate. 6-Phospho-D-gluconate + NADP+ <=> D-Ribulose 5-phosphate + CO2 + NADPH + H+ (R01528, EC 1.1.1.44). Catalysed by 6-phosphogluconate dehydrogenase: SEET0819_17550.
6-Phospho-D-gluconate <=> D-Ribulose 5-phosphate. 6-Phospho-D-gluconate + NAD+ <=> D-Ribulose 5-phosphate + CO2 + NADH + H+ (R10221, EC 1.1.1.343). Catalysed by 6-phosphogluconate dehydrogenase: SEET0819_17550.
beta-D-Glucose 6-phosphate <=> D-Glucono-1,5-lactone 6-phosphate. beta-D-Glucose 6-phosphate + NAD+ <=> D-Glucono-1,5-lactone 6-phosphate + NADH + H+ (R10907, EC 1.1.1.363). Catalysed by glucose-6-phosphate 1-dehydrogenase: SEET0819_16140.
alpha-D-Glucose 6-phosphate <=> beta-D-Fructose 6-phosphate (R02740, EC 5.3.1.9). Catalysed by glucose-6-phosphate isomerase: pgi.
alpha-D-Glucose 6-phosphate <=> D-Fructose 6-phosphate (R13199, EC 5.3.1.9). Catalysed by glucose-6-phosphate isomerase: pgi.
D-Glucose 1-phosphate <=> D-Glucose 6-phosphate (R08639, EC 5.4.2.2). Catalysed by phosphoglucomutase: SEET0819_10460.
D-Glucose 6-phosphate <=> D-Glucose. ATP + D-Glucose <=> ADP + D-Glucose 6-phosphate (R00299, EC 2.7.1.2). Catalysed by glucokinase: glk (SEET0819_19460).
D-Gluconic acid <=> 6-Phospho-D-gluconate. ATP + D-Gluconic acid <=> ADP + 6-Phospho-D-gluconate (R01737, EC 2.7.1.12). Catalysed by gluconokinase: gntK (SEET0819_01295), idnK (SEET0819_06290).
D-Glucose <=> D-Glucono-1,5-lactone. D-Glucose + Ubiquinone <=> D-Glucono-1,5-lactone + Ubiquinol (R06620, EC 1.1.5.2). Catalysed by quinoprotein glucose dehydrogenase: SEET0819_07740.
D-Glucose 6-phosphate <=> D-Fructose 6-phosphate (R00771, EC 5.3.1.9). Catalysed by glucose-6-phosphate isomerase: pgi.
1D-myo-Inositol 3-phosphate <=> myo-Inositol. 1D-myo-Inositol 3-phosphate + H2O <=> myo-Inositol + Orthophosphate (R01187, EC 3.1.3.25). Catalysed by myo-inositol-1(or 4)-monophosphatase: SEET0819_20185.
myo-Inositol <=> 2,4,6/3,5-Pentahydroxycyclohexanone. myo-Inositol + NAD+ <=> 2,4,6/3,5-Pentahydroxycyclohexanone + NADH + H+ (R01183, EC 1.1.1.18). Catalysed by myo-inositol 2-dehydrogenase / D-chiro-inositol 1-dehydrogenase: SEET0819_06000, SEET0819_06035.
Starch <=> D-Glucose 1-phosphate. Starch + Orthophosphate <=> Amylose + D-Glucose 1-phosphate (R02111, EC 2.4.1.1). Catalysed by glycogen phosphorylase: SEET0819_01165, SEET0819_01260; 4-alpha-glucanotransferase: malQ (SEET0819_01160).
Starch <=> Maltose + Dextrin. Starch <=> Dextrin + Maltose (R02112, EC 3.2.1.1). Catalysed by alpha-amylase: malS (SEET0819_02080), SEET0819_16825.
Maltodextrin <=> Maltose. Maltodextrin + H2O <=> Maltose (R11262, EC 3.2.1.1). Catalysed by alpha-amylase: malS, SEET0819_16825.
alpha,alpha-Trehalose <=> D-Glucose. alpha,alpha-Trehalose + H2O <=> 2 D-Glucose (R00010, EC 3.2.1.28). Catalysed by alpha,alpha-trehalase: treF (SEET0819_01735), treA (SEET0819_15730).
L-Homoserine <=> O-Succinyl-L-homoserine. Succinyl-CoA + L-Homoserine <=> CoA + O-Succinyl-L-homoserine (R01777, EC 2.3.1.46). Catalysed by homoserine O-succinyltransferase/O-acetyltransferase: SEET0819_04705.
O-Succinyl-L-homoserine <=> Succinate + L-Cystathionine. O-Succinyl-L-homoserine + L-Cysteine <=> L-Cystathionine + Succinate (R03260, EC 2.5.1.48). Catalysed by cystathionine gamma-synthase: SEET0819_04345.
Succinate <=> Succinyl-CoA. ATP + Succinate + CoA <=> ADP + Orthophosphate + Succinyl-CoA (R00405, EC 6.2.1.5). Catalysed by succinyl-CoA synthetase alpha subunit: SEET0819_10605; succinyl-CoA synthetase beta subunit: sucC (SEET0819_10600).
Succinate <=> Fumarate. Quinone + Succinate <=> Hydroquinone + Fumarate (R02164, EC 1.3.5.1). Catalysed by succinate dehydrogenase flavoprotein subunit: sdhA (SEET0819_10580); succinate dehydrogenase iron-sulfur subunit: sdhB (SEET0819_10585); succinate dehydrogenase cytochrome b subunit: sdhC (SEET0819_10570); succinate dehydrogenase membrane anchor subunit: sdhD (SEET0819_10575); succinate dehydrogenase flavoprotein subunit: SEET0819_05590; succinate dehydrogenase iron-sulfur subunit: SEET0819_05585; succinate dehydrogenase subunit C: SEET0819_05580; succinate dehydrogenase subunit D: SEET0819_05575.
L-Threonine <=> Glycine. L-Threonine <=> Glycine + Acetaldehyde (R00751, EC 4.1.2.48). Catalysed by threonine aldolase: SEET0819_11605.
L-Threonine <=> 2-Oxobutanoate. L-Threonine <=> 2-Oxobutanoate + Ammonia (R00996, EC 4.3.1.19). Catalysed by threonine dehydratase: SEET0819_03370, SEET0819_23230.
Fe-coproporphyrin III <=> Coproporphyrin III. Fe-coproporphyrin III + 2 H+ <=> Coproporphyrin III + Fe2+ (R11329, EC 4.99.1.9). Catalysed by protoporphyrin/coproporphyrin ferrochelatase: SEET0819_09400.
Aminofructose 6-phosphate <=> Iminoerythrose 4-phosphate. Aminofructose 6-phosphate + D-Ribose 5-phosphate <=> Iminoerythrose 4-phosphate + Sedoheptulose 7-phosphate (R06590, EC 2.2.1.1). Catalysed by transketolase: SEET0819_11050, SEET0819_11055, SEET0819_18790, SEET0819_18795, SEET0819_19820, SEET0819_22360.
AMP <=> ADP. ATP + AMP <=> 2 ADP (R00127, EC 2.7.4.3). Catalysed by adenylate kinase: adk (SEET0819_09395).
IMP <=> 1-(5'-Phosphoribosyl)-5-formamido-4-imidazolecarboxamide. IMP + H2O <=> 1-(5'-Phosphoribosyl)-5-formamido-4-imidazolecarboxamide (R01127, EC 3.5.4.10). Catalysed by phosphoribosylaminoimidazolecarboxamide formyltransferase / IMP cyclohydrolase: purH (SEET0819_04675).
IMP <=> Xanthosine 5'-phosphate. IMP + NAD+ + H2O <=> Xanthosine 5'-phosphate + NADH + H+ (R01130, EC 1.1.1.205). Catalysed by IMP dehydrogenase: SEET0819_20000.
Xanthosine 5'-phosphate <=> Xanthine. Xanthosine 5'-phosphate + Diphosphate <=> Xanthine + 5-Phospho-alpha-D-ribose 1-diphosphate (R02142, EC 2.4.2.22, 2.4.2.8). Catalysed by hypoxanthine phosphoribosyltransferase: SEET0819_07745; xanthine phosphoribosyltransferase: SEET0819_08600.
Xanthosine 5'-phosphate <=> Xanthosine. Xanthosine 5'-phosphate + H2O <=> Xanthosine + Orthophosphate (R02719, EC 3.1.3.5). Catalysed by 5'-nucleotidase: SEET0819_10375; 5'/3'-nucleotidase: surE (SEET0819_21470); 5'-nucleotidase / UDP-sugar diphosphatase: ushA (SEET0819_09425).
Xanthosine <=> Xanthine. Xanthosine + Orthophosphate <=> Xanthine + alpha-D-Ribose 1-phosphate (R02297, EC 2.4.2.1). Catalysed by purine-nucleoside phosphorylase: SEET0819_19560; purine-nucleoside phosphorylase: deoD (SEET0819_06760); purine/pyrimidine-nucleoside phosphorylase: SEET0819_08915.
L-Asparagine <=> L-Aspartate. ATP + L-Aspartate + Ammonia <=> AMP + Diphosphate + L-Asparagine (R00483, EC 6.3.1.1). Catalysed by aspartate--ammonia ligase: SEET0819_03245.
L-Asparagine <=> L-Aspartate. L-Asparagine + H2O <=> L-Aspartate + Ammonia (R00485, EC 3.5.1.1). Catalysed by L-asparaginase: ansA (SEET0819_13120), ansB (SEET0819_22510); L-asparaginase / beta-aspartyl-peptidase: SEET0819_11205.
Sulfate <=> Adenylyl sulfate. ATP + Sulfate <=> Diphosphate + Adenylyl sulfate (R00529, EC 2.7.7.4). Catalysed by sulfate adenylyltransferase subunit 1: cysN (SEET0819_21505); sulfate adenylyltransferase subunit 2: SEET0819_21510.
L-Asparagine <=> L-Aspartate. ATP + L-Aspartate + L-Glutamine + H2O <=> AMP + Diphosphate + L-Asparagine + L-Glutamate (R00578, EC 6.3.5.4). Catalysed by asparagine synthase (glutamine-hydrolysing): asnB (SEET0819_10370).
N-Acetylornithine <=> L-Ornithine. N-Acetylornithine + H2O <=> Acetate + L-Ornithine (R00669, EC 3.5.1.16). Catalysed by acetylornithine deacetylase: SEET0819_04415.
Ethanol <=> Acetaldehyde. Ethanol + NADP+ <=> Acetaldehyde + NADPH + H+ (R00746, EC 1.1.1.2). Catalysed by alcohol/geraniol dehydrogenase (NADP+): SEET0819_06295.
Ethanol <=> Acetaldehyde. Ethanol + NAD+ <=> Acetaldehyde + NADH + H+ (R00754, EC 1.1.1.1). Catalysed by alcohol dehydrogenase: SEET0819_04060; S-(hydroxymethyl)glutathione dehydrogenase / alcohol dehydrogenase: SEET0819_14830; alcohol dehydrogenase: SEET0819_19760; acetaldehyde dehydrogenase / alcohol dehydrogenase: SEET0819_11060, SEET0819_15485; alcohol dehydrogenase, propanol-preferring: adhP (SEET0819_14525).
5-Phosphoribosylamine <=> 5-Phospho-alpha-D-ribose 1-diphosphate. 5-Phosphoribosylamine + Diphosphate + L-Glutamate <=> L-Glutamine + 5-Phospho-alpha-D-ribose 1-diphosphate + H2O (R01072, EC 2.4.2.14). Catalysed by amidophosphoribosyltransferase: SEET0819_18905.
L-Leucine <=> 4-Methyl-2-oxopentanoate. L-Leucine + 2-Oxoglutarate <=> 4-Methyl-2-oxopentanoate + L-Glutamate (R01090, EC 2.6.1.42). Catalysed by branched-chain amino acid aminotransferase: SEET0819_03360.
alpha-D-Glucose <=> beta-D-Glucose (R01602, EC 5.1.3.3). Catalysed by aldose 1-epimerase: galM (SEET0819_10805).
beta-D-Glucose <=> beta-D-Glucose 6-phosphate. ATP + beta-D-Glucose <=> ADP + beta-D-Glucose 6-phosphate (R01600, EC 2.7.1.2). Catalysed by glucokinase: glk.
Apo-[acyl-carrier protein] <=> Acyl-carrier protein. CoA + Apo-[acyl-carrier protein] <=> Adenosine 3',5'-bisphosphate + Acyl-carrier protein (R01625, EC 2.7.8.7). Catalysed by holo-[acyl-carrier protein] synthase: acpS (SEET0819_20335); enterobactin synthetase component D / holo-[acyl-carrier protein] synthase: SEET0819_09885.
alpha-D-Glucose <=> alpha-D-Glucose 6-phosphate. ATP + alpha-D-Glucose <=> ADP + alpha-D-Glucose 6-phosphate (R01786, EC 2.7.1.2). Catalysed by glucokinase: glk.
(S)-3-Hydroxybutanoyl-CoA <=> Acetoacetyl-CoA. (S)-3-Hydroxybutanoyl-CoA + NAD+ <=> Acetoacetyl-CoA + NADH + H+ (R01975, EC 1.1.1.35). Catalysed by 3-hydroxyacyl-CoA dehydrogenase / enoyl-CoA hydratase / 3-hydroxybutyryl-CoA epimerase: fadJ (SEET0819_19040); 3-hydroxyacyl-CoA dehydrogenase / enoyl-CoA hydratase / 3-hydroxybutyryl-CoA epimerase / enoyl-CoA isomerase: fadB (SEET0819_03750).
N-Acetylornithine <=> N-Acetyl-L-glutamate 5-semialdehyde. N-Acetylornithine + 2-Oxoglutarate <=> N-Acetyl-L-glutamate 5-semialdehyde + L-Glutamate (R02283, EC 2.6.1.11). Catalysed by acetylornithine/N-succinyldiaminopimelate aminotransferase: argD (SEET0819_00940).
Prunasin <=> Mandelonitrile. Prunasin + H2O <=> Mandelonitrile + D-Glucose (R02558, EC 3.2.1.21). Catalysed by beta-glucosidase: SEET0819_18005.
Prunasin <=> Amygdalin. Prunasin + D-Glucose <=> Amygdalin + H2O (R02985, EC 3.2.1.21). Catalysed by beta-glucosidase: SEET0819_18005.
(S)-3-Hydroxybutanoyl-CoA <=> Crotonoyl-CoA. (S)-3-Hydroxybutanoyl-CoA <=> Crotonoyl-CoA + H2O (R03026, EC 4.2.1.17). Catalysed by 3-hydroxyacyl-CoA dehydrogenase / enoyl-CoA hydratase / 3-hydroxybutyryl-CoA epimerase: fadJ; 3-hydroxyacyl-CoA dehydrogenase / enoyl-CoA hydratase / 3-hydroxybutyryl-CoA epimerase / enoyl-CoA isomerase: fadB.
5-Phosphoribosylamine <=> 5'-Phosphoribosylglycinamide. ATP + 5-Phosphoribosylamine + Glycine <=> ADP + Orthophosphate + 5'-Phosphoribosylglycinamide (R04144, EC 6.3.4.13). Catalysed by phosphoribosylamine---glycine ligase: SEET0819_04670.
5'-Phosphoribosylglycinamide <=> 5'-Phosphoribosyl-N-formylglycinamide. 10-Formyltetrahydrofolate + 5'-Phosphoribosylglycinamide <=> Tetrahydrofolate + 5'-Phosphoribosyl-N-formylglycinamide (R04325, EC 2.1.2.2). Catalysed by phosphoribosylglycinamide formyltransferase 1: purN (SEET0819_19960).
5'-Phosphoribosyl-N-formylglycinamide <=> 2-(Formamido)-N1-(5'-phosphoribosyl)acetamidine. ATP + 5'-Phosphoribosyl-N-formylglycinamide + L-Glutamine + H2O <=> ADP + Orthophosphate + 2-(Formamido)-N1-(5'-phosphoribosyl)acetamidine + L-Glutamate (R04463, EC 6.3.5.3). Catalysed by phosphoribosylformylglycinamidine synthase: SEET0819_20280.
2-(Formamido)-N1-(5'-phosphoribosyl)acetamidine <=> Aminoimidazole ribotide. ATP + 2-(Formamido)-N1-(5'-phosphoribosyl)acetamidine <=> ADP + Orthophosphate + Aminoimidazole ribotide (R04208, EC 6.3.3.1). Catalysed by phosphoribosylformylglycinamidine cyclo-ligase: SEET0819_19955.
Aminoimidazole ribotide <=> 5-Carboxyamino-1-(5-phospho-D-ribosyl)imidazole. ATP + Aminoimidazole ribotide + HCO3- <=> ADP + Orthophosphate + 5-Carboxyamino-1-(5-phospho-D-ribosyl)imidazole (R07404, EC 6.3.4.18). Catalysed by 5-(carboxyamino)imidazole ribonucleotide synthase: SEET0819_09620.
5-Carboxyamino-1-(5-phospho-D-ribosyl)imidazole <=> 1-(5-Phospho-D-ribosyl)-5-amino-4-imidazolecarboxylate (R07405, EC 5.4.99.18). Catalysed by 5-(carboxyamino)imidazole ribonucleotide mutase: purE (SEET0819_09625).
1-(5-Phospho-D-ribosyl)-5-amino-4-imidazolecarboxylate <=> 1-(5'-Phosphoribosyl)-5-amino-4-(N-succinocarboxamide)-imidazole. ATP + 1-(5-Phospho-D-ribosyl)-5-amino-4-imidazolecarboxylate + L-Aspartate <=> ADP + Orthophosphate + 1-(5'-Phosphoribosyl)-5-amino-4-(N-succinocarboxamide)-imidazole (R04591, EC 6.3.2.6). Catalysed by phosphoribosylaminoimidazole-succinocarboxamide synthase: SEET0819_19885.
1-(5'-Phosphoribosyl)-5-amino-4-(N-succinocarboxamide)-imidazole <=> 1-(5'-Phosphoribosyl)-5-amino-4-imidazolecarboxamide. 1-(5'-Phosphoribosyl)-5-amino-4-(N-succinocarboxamide)-imidazole <=> Fumarate + 1-(5'-Phosphoribosyl)-5-amino-4-imidazolecarboxamide (R04559, EC 4.3.2.2). Catalysed by adenylosuccinate lyase: SEET0819_12805.
1-(5'-Phosphoribosyl)-5-amino-4-imidazolecarboxamide <=> 1-(5'-Phosphoribosyl)-5-formamido-4-imidazolecarboxamide. 10-Formyltetrahydrofolate + 1-(5'-Phosphoribosyl)-5-amino-4-imidazolecarboxamide <=> Tetrahydrofolate + 1-(5'-Phosphoribosyl)-5-formamido-4-imidazolecarboxamide (R04560, EC 2.1.2.3). Catalysed by phosphoribosylaminoimidazolecarboxamide formyltransferase / IMP cyclohydrolase: purH.
5'-Phosphoribosylglycinamide <=> 5'-Phosphoribosyl-N-formylglycinamide. Formate + ATP + 5'-Phosphoribosylglycinamide <=> ADP + Orthophosphate + 5'-Phosphoribosyl-N-formylglycinamide (R06974, EC 6.3.1.21). Catalysed by phosphoribosylglycinamide formyltransferase 2: SEET0819_16120.
(2S,3S)-3-Hydroxy-2-methylbutanoyl-CoA <=> 2-Methylacetoacetyl-CoA. (2S,3S)-3-Hydroxy-2-methylbutanoyl-CoA + NAD+ <=> 2-Methylacetoacetyl-CoA + NADH + H+ (R04203, EC 1.1.1.35). Catalysed by 3-hydroxyacyl-CoA dehydrogenase / enoyl-CoA hydratase / 3-hydroxybutyryl-CoA epimerase: fadJ; 3-hydroxyacyl-CoA dehydrogenase / enoyl-CoA hydratase / 3-hydroxybutyryl-CoA epimerase / enoyl-CoA isomerase: fadB.
(2S,3S)-3-Hydroxy-2-methylbutanoyl-CoA <=> 2-Methylbut-2-enoyl-CoA. (2S,3S)-3-Hydroxy-2-methylbutanoyl-CoA <=> 2-Methylbut-2-enoyl-CoA + H2O (R04204, EC 4.2.1.17). Catalysed by 3-hydroxyacyl-CoA dehydrogenase / enoyl-CoA hydratase / 3-hydroxybutyryl-CoA epimerase: fadJ; 3-hydroxyacyl-CoA dehydrogenase / enoyl-CoA hydratase / 3-hydroxybutyryl-CoA epimerase / enoyl-CoA isomerase: fadB.
2-Octaprenyl-6-methoxy-1,4-benzoquinone <=> 2-Octaprenyl-3-methyl-6-methoxy-1,4-benzoquinone. 2-Octaprenyl-6-methoxy-1,4-benzoquinone + S-Adenosyl-L-methionine <=> 2-Octaprenyl-3-methyl-6-methoxy-1,4-benzoquinone + S-Adenosyl-L-homocysteine (R04990). Catalysed by demethylmenaquinone methyltransferase / 2-methoxy-6-polyprenyl-1,4-benzoquinol methylase: ubiE.
2-Octaprenyl-3-methyl-5-hydroxy-6-methoxy-1,4-benzoquinone <=> Ubiquinone-8. 2-Octaprenyl-3-methyl-5-hydroxy-6-methoxy-1,4-benzoquinone + S-Adenosyl-L-methionine <=> Ubiquinone-8 + S-Adenosyl-L-homocysteine (R05614, EC 2.1.1.64). Catalysed by 2-polyprenyl-6-hydroxyphenyl methylase / 3-demethylubiquinone-9 3-methyltransferase: SEET0819_18470.
UDP-glucose <=> D-Glucose 1-phosphate. UTP + D-Glucose 1-phosphate <=> Diphosphate + UDP-glucose (R00289, EC 2.7.7.9). Catalysed by UTP--glucose-1-phosphate uridylyltransferase: SEET0819_15500, SEET0819_17585.
D-Fructose <=> D-Fructose 6-phosphate. ATP + D-Fructose <=> ADP + D-Fructose 6-phosphate (R00760, EC 2.7.1.4). Catalysed by fructokinase: SEET0819_08925.
Sucrose <=> D-Fructose. Sucrose + H2O <=> D-Fructose + D-Glucose (R00801, EC 3.2.1.20). Catalysed by alpha-glucosidase: SEET0819_08970.
UDP-glucose <=> alpha,alpha'-Trehalose 6-phosphate. UDP-glucose + alpha-D-Glucose 6-phosphate <=> UDP + alpha,alpha'-Trehalose 6-phosphate (R02737, EC 2.4.1.15). Catalysed by trehalose 6-phosphate synthase: SEET0819_16650.
alpha,alpha'-Trehalose 6-phosphate <=> alpha,alpha-Trehalose. alpha,alpha'-Trehalose 6-phosphate + H2O <=> alpha,alpha-Trehalose + Orthophosphate (R02778, EC 3.1.3.12). Catalysed by trehalose 6-phosphate phosphatase: SEET0819_16655.
Enzyme N6-(dihydrolipoyl)lysine + NAD+ <=> Enzyme N6-(lipoyl)lysine + NADH + H+ (R07618, EC 1.8.1.4). Catalysed by dihydrolipoyl dehydrogenase: SEET0819_07655.
Sinigrin-6-phosphate + H2O <=> Allyl isothiocyanate + Sulfate + D-Glucose 6-phosphate (R13792, EC 3.2.1.86). Catalysed by 6-phospho-beta-glucosidase: SEET0819_02695, SEET0819_22235.

[Other genes on the map]
glpE (SEET0819_01215): thiosulfate sulfurtransferase [K02439; EC 2.8.1.1]
SEET0819_12605: phosphate acyltransferase [K03621; EC 2.3.1.274]
SEET0819_23345: hypothetical protein [K24843]

Name of this pathway: Biosynthesis of secondary metabolites - Salmonella enterica subsp. enterica serovar Tennessee
KEGG pathway senc01110

[Modules complete in this genome]
Valine/isoleucine biosynthesis, pyruvate => valine / 2-oxobutanoate => isoleucine (M00019)
Cysteine biosynthesis, serine => cysteine (M00021)
Shikimate pathway, phosphoenolpyruvate + erythrose-4P => chorismate (M00022)
Tryptophan biosynthesis, chorismate => tryptophan (M00023)
Phenylalanine biosynthesis, chorismate => phenylpyruvate => phenylalanine (M00024)
Riboflavin biosynthesis, plants and bacteria, GTP => riboflavin/FMN/FAD (M00125)
C10-C20 isoprenoid biosynthesis, bacteria (M00364)
Histidine biosynthesis, PRPP => histidine (M00026)
Glyoxylate cycle (M00012)
Menaquinone biosynthesis, chorismate (+ polyprenyl-PP) => menaquinol (M00116)
Ubiquinone biosynthesis, prokaryotes, chorismate (+ polyprenyl-PP) => ubiquinol (M00117)
Pantothenate biosynthesis, valine/L-aspartate => pantothenate (M00119)
Threonine biosynthesis, aspartate => homoserine => threonine (M00018)
Heme biosynthesis, plants and bacteria, glutamate => heme (M00121)
C5 isoprenoid biosynthesis, non-mevalonate pathway (M00096)
Trehalose biosynthesis, D-glucose-1P => trehalose (M00565)
Leucine biosynthesis, 2-oxoisovalerate => 2-oxoisocaproate (M00432)
Siroheme biosynthesis, glutamyl-tRNA => siroheme (M00846)
Ubiquinone biosynthesis, O2-independent, prokaryotes, chorismate (+ polyprenyl-PP) => ubiquinol (M00989)

[Related pathways]
Glycolysis / Gluconeogenesis; Citrate cycle (TCA cycle); Pentose phosphate pathway; Ascorbate and aldarate metabolism; Ubiquinone and other terpenoid-quinone biosynthesis; Arginine biosynthesis; Purine metabolism; Alanine, aspartate and glutamate metabolism; Glycine, serine and threonine metabolism; Monobactam biosynthesis; Cysteine and methionine metabolism; Valine, leucine and isoleucine degradation; Valine, leucine and isoleucine biosynthesis; Lysine biosynthesis; Carbapenem biosynthesis; Histidine metabolism; Tryptophan metabolism; Phenylalanine, tyrosine and tryptophan biosynthesis; Novobiocin biosynthesis; Phosphonate and phosphinate metabolism; Cyanoamino acid metabolism; Starch and sucrose metabolism; Streptomycin biosynthesis; Polyketide sugar unit biosynthesis; Acarbose and validamycin biosynthesis; Glycerophospholipid metabolism; alpha-Linolenic acid metabolism; Glyoxylate and dicarboxylate metabolism; Butanoate metabolism; Riboflavin metabolism; Pantothenate and CoA biosynthesis; Porphyrin metabolism; Terpenoid backbone biosynthesis; Biosynthesis of various plant secondary metabolites; Biosynthesis of siderophore group nonribosomal peptides
